Fatty acid oxidation in Bacillus atrophaeus DJHJ8
Subsystem of AGORA2 Bacillus atrophaeus DJHJ8, a genome-scale metabolic model of Bacillus atrophaeus DJHJ8, version 2.01. It holds 8 reactions and 10 genes.

reaction | equation | compartment | EC | gene rule | PMID
ACACT2r: acetyl-CoA C-acyltransferase (butanoyl-CoA) (r) | Acetyl-CoA + Butanoyl-CoA <=> 3-Oxohexanoyl-CoA + CoA | cytosol | 2.3.1.16 | Bacillus_atrophaeus_DJHJ8__.RAST.CDS.3084 or Bacillus_atrophaeus_DJHJ8__.RAST.CDS.1794 or Bacillus_atrophaeus_DJHJ8__.RAST.CDS.1794 | -
ACACT3r: acetyl-CoA C-acyltransferase (hexanoyl-CoA) (r) | Acetyl-CoA + Hexanoyl-CoA (n-C6:0CoA) <=> 3-Oxooctanoyl-CoA + CoA | cytosol | 2.3.1.16 | Bacillus_atrophaeus_DJHJ8__.RAST.CDS.3084 or Bacillus_atrophaeus_DJHJ8__.RAST.CDS.1794 | -
ACACT4r: acetyl-CoA C-acyltransferase (octanoyl-CoA) (r) | Acetyl-CoA + Octanoyl-CoA (n-C8:0CoA) <=> 3-Oxodecanoyl-CoA + CoA | cytosol | 2.3.1.16 | Bacillus_atrophaeus_DJHJ8__.RAST.CDS.3084 or Bacillus_atrophaeus_DJHJ8__.RAST.CDS.1794 | -
ACACT5r: acetyl-CoA C-acyltransferase (decanoyl-CoA) (r) | Acetyl-CoA + Decanoyl-CoA (n-C10:0CoA) <=> 3-Oxododecanoyl-CoA + CoA | cytosol | 2.3.1.16 | Bacillus_atrophaeus_DJHJ8__.RAST.CDS.3084 or Bacillus_atrophaeus_DJHJ8__.RAST.CDS.1794 | -
ACACT6r: acetyl-CoA C-acyltransferase (dodecanoyl-CoA) (r) | Acetyl-CoA + Dodecanoyl-CoA (n-C12:0CoA) <=> 3-Oxotetradecanoyl-CoA + CoA | cytosol | 2.3.1.16 | Bacillus_atrophaeus_DJHJ8__.RAST.CDS.3084 or Bacillus_atrophaeus_DJHJ8__.RAST.CDS.1794 | -
ACACT7r: acetyl-CoA C-acyltransferase (tetradecanoyl-CoA) (r) | Acetyl-CoA + Tetradecanoyl-CoA (n-C14:0CoA) <=> 3-oxopalmitoyl-CoA(4-) + CoA | cytosol | 2.3.1.16 | Bacillus_atrophaeus_DJHJ8__.RAST.CDS.3084 or Bacillus_atrophaeus_DJHJ8__.RAST.CDS.1794 | -
ACOATA: Acetyl Coenzyme A Acp Transacylase | acyl carrier protein + Acetyl-CoA <=> Acetyl-ACP + CoA | cytosol | 2.3.1.38 | (Bacillus_atrophaeus_DJHJ8__.RAST.CDS.583 or Bacillus_atrophaeus_DJHJ8__.RAST.CDS.463) and Bacillus_atrophaeus_DJHJ8__.RAST.CDS.584 | -
MCOATA: Malonyl Coenzyme A-Acp Transacylase | acyl carrier protein + Malonyl-CoA <=> CoA + Malonyl-[acyl-carrier protein] | cytosol | 2.3.1.85 | Bacillus_atrophaeus_DJHJ8__.RAST.CDS.1276 or Bacillus_atrophaeus_DJHJ8__.RAST.CDS.1515 or Bacillus_atrophaeus_DJHJ8__.RAST.CDS.1148 or Bacillus_atrophaeus_DJHJ8__.RAST.CDS.1277 or Bacillus_atrophaeus_DJHJ8__.RAST.CDS.1274 | -

Genes: Bacillus_atrophaeus_DJHJ8__.RAST.CDS.3084, Bacillus_atrophaeus_DJHJ8__.RAST.CDS.1794, Bacillus_atrophaeus_DJHJ8__.RAST.CDS.583, Bacillus_atrophaeus_DJHJ8__.RAST.CDS.463, Bacillus_atrophaeus_DJHJ8__.RAST.CDS.584, Bacillus_atrophaeus_DJHJ8__.RAST.CDS.1276, Bacillus_atrophaeus_DJHJ8__.RAST.CDS.1515, Bacillus_atrophaeus_DJHJ8__.RAST.CDS.1148, Bacillus_atrophaeus_DJHJ8__.RAST.CDS.1277, Bacillus_atrophaeus_DJHJ8__.RAST.CDS.1274